Lactobacillus plantarum strain B21 (Tjmoutinho/Lactobacillus): Thiamine metabolism
Organism: Lactiplantibacillus plantarum
8 reactions and 7 genes.
The model file names no subsystems; reactions are grouped by the subsystem or pathway that their identifiers have in BiGG, VMH, KEGG or MetaCyc, so a group may be only a fragment of its pathway.

1. ATP:thiamine diphosphotransferase (rxn00440_c), EC 2.7.6.2
   ATP + Thiamin ⇌ AMP + TPP + H+  (cytosol)
   Genes: 1590_._144_._peg_._1396

2. ATP:thiamin-phosphate phosphotransferase (rxn00438_c), EC 2.7.4.16
   ATP + H+ + Thiamine phosphate ⇌ ADP + TPP  (cytosol)
   Genes: 1590_._144_._peg_._1495

3. Thiamin hydrolase (rxn01537_c), EC 3.5.99.2
   H2O + Thiamin → H+ + Toxopyrimidine + 4-Methyl-5--2-hydroxyethyl-thiazole  (cytosol)
   Genes: 1590_._144_._peg_._202

4. ATP:4-amino-5-hydroxymethyl-2-methylpyrimidine 5-phosphotransferase (rxn02484_c), EC 2.7.1.49
   ATP + Toxopyrimidine ⇌ ADP + H+ + 4-Amino-5-phosphomethyl-2-methylpyrimidine  (cytosol)
   Genes: 1590_._144_._peg_._99

5. ATP:4-amino-2-methyl-5-phosphomethylpyrimidine phosphotransferase (rxn03108_c), EC 2.7.4.7
   ATP + H+ + 4-Amino-5-phosphomethyl-2-methylpyrimidine ⇌ ADP + 4-Amino-2-methyl-5-diphosphomethylpyrimidine  (cytosol)
   Genes: 1590_._144_._peg_._99

6. 2-methyl-4-amino-5-hydroxymethylpyrimidine-diphosphate:4-methyl-5-(2-phosphoethyl)-thiazole 2-methyl-4-aminopyridine-5-methenyltransferase (rxn02305_c), EC 2.5.1.3
   4-Methyl-5--2-phosphoethyl-thiazole + 4-Amino-2-methyl-5-diphosphomethylpyrimidine ⇌ PPi + Thiamine phosphate  (cytosol)
   Genes: 1590_._144_._peg_._100

7. ATP:4-methyl-5-(2-hydroxyethyl)-thiazole 2-phosphotransferase (rxn03075_c), EC 2.7.1.50
   ATP + 4-Methyl-5--2-hydroxyethyl-thiazole ⇌ ADP + H+ + 4-Methyl-5--2-phosphoethyl-thiazole  (cytosol)
   Genes: 1590_._144_._peg_._98

8. 1-Deoxy-D-xylulose-5-phosphate pyruvate-lyase (carboxylating) (rxn03909_c), EC 2.2.1.7
   Pyruvate + H+ + Glyceraldehyde3-phosphate → CO2 + 1-deoxy-D-xylulose5-phosphate  (cytosol)
   Genes: 1590_._144_._peg_._2283